Valine, leucine and isoleucine degradation - Yersinia enterocolitica subsp. palearctica Y11 (serotype:0:3)
KEGG pathway yey00280
Organism: Yersinia enterocolitica subsp. palearctica Y11 (serotype:0:3) (Prokaryotes > Bacteria > Enterobacteria > Yersinia)
Projected from a reference pathway through KEGG orthologs, so not all of it need apply to this organism.
Class: Metabolism > Amino acid metabolism

## Reactions
* L-Leucine <=> 4-Methyl-2-oxopentanoate. L-Leucine + 2-Oxoglutarate <=> 4-Methyl-2-oxopentanoate + L-Glutamate (R01090, EC 2.6.1.42). Catalysed by branched-chain amino acid aminotransferase: Y11_33431.
* Enzyme N6-(dihydrolipoyl)lysine => Enzyme N6-(lipoyl)lysine. Enzyme N6-(dihydrolipoyl)lysine + NAD+ <=> Enzyme N6-(lipoyl)lysine + NADH + H+ (R07618, EC 1.8.1.4). Catalysed by dihydrolipoyl dehydrogenase: Y11_27971, Y11_39321.
* (R)-Methylmalonyl-CoA <=> Succinyl-CoA (R00833, EC 5.4.99.2). Catalysed by methylmalonyl-CoA mutase: Y11_07681.
* 2-Methylbut-2-enoyl-CoA => (2S,3S)-3-Hydroxy-2-methylbutanoyl-CoA. (2S,3S)-3-Hydroxy-2-methylbutanoyl-CoA <=> 2-Methylbut-2-enoyl-CoA + H2O (R04204, EC 4.2.1.17). Catalysed by 3-hydroxyacyl-CoA dehydrogenase / enoyl-CoA hydratase / 3-hydroxybutyryl-CoA epimerase: enoyl-CoA hydratase (Y11_01441); 3-hydroxyacyl-CoA dehydrogenase / enoyl-CoA hydratase / 3-hydroxybutyryl-CoA epimerase / enoyl-CoA isomerase: enoyl-CoA hydratase (Y11_34751).
* (2S,3S)-3-Hydroxy-2-methylbutanoyl-CoA <=> 2-Methylacetoacetyl-CoA. (2S,3S)-3-Hydroxy-2-methylbutanoyl-CoA + NAD+ <=> 2-Methylacetoacetyl-CoA + NADH + H+ (R04203, EC 1.1.1.35). Catalysed by 3-hydroxyacyl-CoA dehydrogenase / enoyl-CoA hydratase / 3-hydroxybutyryl-CoA epimerase: enoyl-CoA hydratase; 3-hydroxyacyl-CoA dehydrogenase / enoyl-CoA hydratase / 3-hydroxybutyryl-CoA epimerase / enoyl-CoA isomerase: enoyl-CoA hydratase.
* 2-Methylacetoacetyl-CoA => Propanoyl-CoA + Acetyl-CoA. Propanoyl-CoA + Acetyl-CoA <=> CoA + 2-Methylacetoacetyl-CoA (R00927, EC 2.3.1.16). Catalysed by acetyl-CoA acyltransferase: Y11_01431, Y11_34741.
* Acetyl-CoA <=> Acetoacetyl-CoA. 2 Acetyl-CoA <=> CoA + Acetoacetyl-CoA (R00238, EC 2.3.1.16). Catalysed by acetyl-CoA acyltransferase: Y11_01431, Y11_34741.
* 2-Methylprop-2-enoyl-CoA => (S)-3-Hydroxyisobutyryl-CoA. 2-Methylprop-2-enoyl-CoA + H2O <=> (S)-3-Hydroxyisobutyryl-CoA (R04224, EC 4.2.1.17). Catalysed by 3-hydroxyacyl-CoA dehydrogenase / enoyl-CoA hydratase / 3-hydroxybutyryl-CoA epimerase: enoyl-CoA hydratase; 3-hydroxyacyl-CoA dehydrogenase / enoyl-CoA hydratase / 3-hydroxybutyryl-CoA epimerase / enoyl-CoA isomerase: enoyl-CoA hydratase.
* 3-Methylcrotonyl-CoA <=> 3-Hydroxyisovaleryl-CoA. 3-Hydroxyisovaleryl-CoA <=> 3-Methylcrotonyl-CoA + H2O (R04137, EC 4.2.1.17). Catalysed by 3-hydroxyacyl-CoA dehydrogenase / enoyl-CoA hydratase / 3-hydroxybutyryl-CoA epimerase: enoyl-CoA hydratase; 3-hydroxyacyl-CoA dehydrogenase / enoyl-CoA hydratase / 3-hydroxybutyryl-CoA epimerase / enoyl-CoA isomerase: enoyl-CoA hydratase.
* L-Valine <=> 3-Methyl-2-oxobutanoic acid. L-Valine + 2-Oxoglutarate <=> 3-Methyl-2-oxobutanoic acid + L-Glutamate (R01214, EC 2.6.1.42). Catalysed by branched-chain amino acid aminotransferase: Y11_33431.
* 2-Methyl-3-oxopropanoate => Propanoyl-CoA. 2-Methyl-3-oxopropanoate + CoA + NAD+ <=> Propanoyl-CoA + CO2 + NADH + H+ (R00922, EC 1.2.1.27). Catalysed by malonate-semialdehyde dehydrogenase (acetylating) / methylmalonate-semialdehyde dehydrogenase: Y11_31661.
* L-Isoleucine <=> (S)-3-Methyl-2-oxopentanoic acid. L-Isoleucine + 2-Oxoglutarate <=> (S)-3-Methyl-2-oxopentanoic acid + L-Glutamate (R02199, EC 2.6.1.42). Catalysed by branched-chain amino acid aminotransferase: Y11_33431.
